Glycine, serine and threonine metabolism in Helicobacter cinaedi
Subsystem of 213.62 (emmamglass/PATHGENN), a genome-scale metabolic model of Helicobacter cinaedi. It holds 19 reactions and 21 genes.
The model file names no subsystems; reactions are grouped by the subsystem or pathway that their identifiers have in BiGG, VMH, KEGG or MetaCyc, so a group may be only a fragment of its pathway.
The model names genes by KEGG entries, such as lmay:DPV73_16030. These are probably homologs, not this organism's own genes.

reaction | equation | compartment | EC | gene rule | PMID
rxn31801_c: Phosphoglycerate Dehydrogenase | 3-Phosphoglycerate + NAD ⇌ 3-Phosphonooxypyruvate + NADH + H+ | cytosol | 1.1.1.95 | lmay:DPV73_16030 or hcb:HCBAA847_0690 | -
rxn30983_c: L-O-Phosphoserine phosphohydrolase | phosphoserine + H2O → L-Serine + Phosphate | cytosol | 3.1.3.3 | hcb:HCBAA847_2089 | -
rxn32961_c: L-Serine Ammonia-Lyase | L-Serine → NH3 + Pyruvate | cytosol | 4.2.1.13, 4.3.1.17, 4.3.1.19 | cha:CHAB381_1373 or hcp:HCN_1276 or hcp:HCN_1775 | -
rxn33642_c: Serine--Pyruvate Aminotransferase | Pyruvate + L-Serine ⇌ L-Alanine + Hydroxypyruvate | cytosol | 2.6.1.51 | paru:CYR75_05580 | -
rxn33134_c: Serine--Glyoxylate Aminotransferase | Glyoxalate + L-Serine ⇌ Hydroxypyruvate + Glycine | cytosol | 2.6.1.45 | paru:CYR75_05580 | -
rxn38130_c: 5,10-Methylenetetrahydrofolate:glycine hydroxymethyltransferase | L-Serine + Tetrahydrofolate ⇌ H2O + Glycine + 5-10-Methylenetetrahydrofolate | cytosol | 2.1.2.1 | hcp:HCN_0859 | -
rxn35212_c: Glycine Transaminase | L-Glutamate + Glyoxalate ⇌ 2-Oxoglutarate + Glycine | cytosol | 2.6.1.4, 2.6.1.44 | paru:CYR75_05580 | -
rxn27943_c: D-Glycerate Dehydrogenase | NAD + Glycerate ⇌ NADH + H+ + Hydroxypyruvate | cytosol | 1.1.1.26, 1.1.1.29, 1.1.1.81 | hcp:HCN_1567 | -
rxn06044_c: Cdp-Diacylglycerol:L-Serine 3-Phosphatidyltransferase | L-Serine + CDP-diacylglycerol ⇌ CMP + H+ + ps_BS | cytosol | 2.7.8.8 | hcp:HCN_0342 | -
rxn33994_c: Tryptophan Synthase | L-Serine + Indoleglycerol phosphate ⇌ H2O + L-Tryptophan + Glyceraldehyde3-phosphate | cytosol | 4.2.1.20 | hcp:HCN_1046 or hcp:HCN_1045 | -
rxn15167_c: L-Serine Hydro-Lyase (Adding Homocysteine; L-Cystathionine-Forming) | L-Serine + Homocysteine → H2O + (2R)-2-azaniumyl-4-{[(2R)-2-azaniumyl-2-carboxylatoethyl]sulfanyl}butanoate | cytosol | 4.2.1.22 | - | -
rxn38153_c: ATP:L-homoserine O-phosphotransferase | ATP + L-Homoserine → O-Phospho-L-homoserine + ADP + H+ | cytosol | 2.7.1.39 | hcp:HCN_0082 | -
rxn31088_c: O-Phospho-L-homoserine phospho-lyase (adding water) | H2O + O-Phospho-L-homoserine → Phosphate + L-Threonine | cytosol | 4.2.3.1, 4.2.99.2 | hcp:HCN_0398 or chyo:CHH_0674 | -
rxn30143_c: L-serine dehydratase | L-Threonine → NH3 + 2-Oxobutyrate | cytosol | 4.3.1.19 | cha:CHAB381_1373 or hcp:HCN_1775 | -
rxn01142_c: Creatine amidinohydrolase | Creatine + H2O → Urea + Sarcosine | cytosol | 3.5.3.3 | glu:F0M17_13405 or mamo:A6B35_32655 | -
rxn27724_c: Aspartate Kinase | ATP + L-Aspartate ⇌ ADP + 4-Phospho-L-aspartate | cytosol | 2.7.2.4 | hcp:HCN_0278 | -
rxn33374_c: Aspartate-Semialdehyde Dehydrogenase | 4-Phospho-L-aspartate + NADPH + H+ ⇌ L-Aspartate4-semialdehyde + NADP + Phosphate | cytosol | 1.2.1.11 | hcp:HCN_0909 or kci:CKCE_0405 | -
rxn27933_c: Homoserine Dehydrogenase | NAD + L-Homoserine ⇌ NADH + H+ + L-Aspartate4-semialdehyde | cytosol | 1.1.1.3 | hcp:HCN_1004 | -
rxn27932_c: Homoserine Dehydrogenase | NADP + L-Homoserine ⇌ NADPH + H+ + L-Aspartate4-semialdehyde | cytosol | 1.1.1.3 | hcp:HCN_1004 | -

Genes: hcp:HCN_0909, kci:CKCE_0405, lmay:DPV73_16030, hcb:HCBAA847_0690, hcb:HCBAA847_2089, hcp:HCN_0082, cha:CHAB381_1373, hcp:HCN_1775, hcp:HCN_1276, glu:F0M17_13405, mamo:A6B35_32655, hcp:HCN_0859, paru:CYR75_05580, hcp:HCN_0398, chyo:CHH_0674, hcp:HCN_0342, hcp:HCN_0278, hcp:HCN_1004, hcp:HCN_1567, hcp:HCN_1046, hcp:HCN_1045